Bacteroides_SEED_model (zimmmermann-kogadeeva-group/GEMsembler): Aminobenzoate degradation
Organism: an organism or community that the file does not name
5 reactions and 6 genes.
The model file names no subsystems; reactions are grouped by the subsystem or pathway that their identifiers have in BiGG, VMH, KEGG or MetaCyc, so a group may be only a fragment of its pathway.

1. rxn07622, EC 3.7.1.-
   H2O + Dihydrophloroglucinol ⇌ H+ + 3-Hydroxy-5-oxohexanoate  (cytosol_0)
   Genes: WP_005829394.1

2. rxn03721, EC 3.1.8.1
   H2O + DNTP ⇌ H+ + PNP + DETP  (cytosol_0)
   Genes: WP_005831899.1

3. rxn03837, EC 3.1.8.1
   H2O + Paraoxon ⇌ H+ + PNP + Diethylphosphoric acid  (cytosol_0)
   Genes: WP_005831899.1

4. 4-Nitrophenyl phosphate phosphohydrolase, EC 3.1.3.1, 3.1.3.2, 3.1.3.41
   H2O + 4-Nitrophenyl phosphate → Phosphate + PNP  (cytosol_0)
   Genes: WP_005824885.1 or WP_005830034.1 or WP_005831961.1

5. 4 hydroxybenzoate carboxy lyase phenol forming, EC 4.1.1.61
   H+ + 4-Hydroxybenzoate ⇌ CO2 + Phenol  (cytosol_0)
   Genes: WP_005824199.1

Genes: WP_005829394.1, WP_005831899.1, WP_005824885.1, WP_005830034.1, WP_005831961.1, WP_005824199.1